Lactobacillus casei strain Z11 (Tjmoutinho/Lactobacillus): Glycerolipid metabolism
Organism: Lacticaseibacillus casei
3 reactions and 6 genes.
The model file names no subsystems; reactions are grouped by the subsystem or pathway that their identifiers have in BiGG, VMH, KEGG or MetaCyc, so a group may be only a fragment of its pathway.

- NAD + Glycerol <-> NADH + H+ + Glycerone in the cytosol. glycerol:NAD+ 2-oxidoreductase (EC 1.1.1.6), encoded by 1582__SBML_DOTNSBML_DOT__peg_._1242 or 1582__SBML_DOTNSBML_DOT__peg_._1242.
- ATP + Glycerol <-> ADP + H+ + Glycerol-3-phosphate in the cytosol. ATP:glycerol 3-phosphotransferase (EC 2.7.1.30), encoded by 1582__SBML_DOTNSBML_DOT__peg_._1864 or 1582__SBML_DOTNSBML_DOT__peg_._671 or 1582__SBML_DOTNSBML_DOT__peg_._672.
- NAD + Glycerol <-> NADH + H+ + D-Glyceraldehyde in the cytosol. Glycerol:NAD+ oxidoreductase (EC 1.1.1.-, 1.1.1.1, 1.1.1.21), encoded by 1582__SBML_DOTNSBML_DOT__peg_._185 or 1582__SBML_DOTNSBML_DOT__peg_._294.